SRR9275121.asm1 (Gibbons-Lab/2021_microbiome_course_data): Transport, ABC system
Organism: an organism or community that the file does not name
6 reactions and 12 genes.
The model file names no subsystems; reactions are grouped by the subsystem or pathway that their identifiers have in BiGG, VMH, KEGG or MetaCyc, so a group may be only a fragment of its pathway.

1. GABA transport via ABC system  periplasm
   4-Aminobutanoate [periplasm] + ATP [cytosol] + H2O [cytosol] -> 4-Aminobutanoate [cytosol] + ADP [cytosol] + H+ [cytosol] + Phosphate [cytosol]
   Genes: k141_51_281

2. L Alaninylglutamate  LalaLglu  transport via ABC system  periplasm
   L-alanine-L-glutamate [periplasm] + ATP [cytosol] + H2O [cytosol] -> L-alanine-L-glutamate [cytosol] + ADP [cytosol] + H+ [cytosol] + Phosphate [cytosol]
   Genes: (k141_25_127 and k141_25_93 and k141_33_196 and k141_33_197) or (k141_25_127 and k141_25_93 and k141_33_196 and k141_33_197 and k141_33_200)

3. Carnosine transport via ABC system  periplasm
   ATP [cytosol] + L-Carnosine [periplasm] + H2O [cytosol] -> ADP [cytosol] + L-Carnosine [cytosol] + H+ [cytosol] + Phosphate [cytosol]
   Genes: (k141_25_127 and k141_25_93 and k141_33_196 and k141_33_197) or (k141_25_127 and k141_25_93 and k141_33_196 and k141_33_197 and k141_33_200)

4. Phenylacetaldehyde transport via ABC system  periplasm
   ATP [cytosol] + H2O [cytosol] + Phenylacetaldehyde [periplasm] -> ADP [cytosol] + H+ [cytosol] + Phenylacetaldehyde [cytosol] + Phosphate [cytosol]
   Genes: k141_19_46

5. Phenyl ethylamine transport via ABC system  periplasm
   ATP [cytosol] + H2O [cytosol] + Phenethylamine [periplasm] -> ADP [cytosol] + H+ [cytosol] + Phenethylamine [cytosol] + Phosphate [cytosol]
   Genes: k141_19_46

6. Urea transport via ABC system (periplasm)
   ATP [cytosol] + H2O [cytosol] + Urea [periplasm] -> ADP [cytosol] + H+ [cytosol] + Phosphate [cytosol] + Urea [cytosol]
   Genes: (k141_33_244 and k141_33_245 and k141_33_247 and k141_33_248) or (k141_33_244 and k141_33_245 and k141_33_247 and k141_51_323)